One carbon pool by folate in Mediterraneibacter massiliensis
Subsystem of 1720300.0 (lanl/friendlyNets), a genome-scale metabolic model of Mediterraneibacter massiliensis. It holds 9 reactions and 9 genes.
The model file names no subsystems; reactions are grouped by the subsystem or pathway that their identifiers have in BiGG, VMH, KEGG or MetaCyc, so a group may be only a fragment of its pathway.

1. 5-methyltetrahydrofolate:NADP+ oxidoreductase (rxn00910_c0), EC 1.5.1.20
   NADP + 5-Methyltetrahydrofolate <=> NADPH + 5-10-Methylenetetrahydrofolate + H+  (cytosol)
   Genes: WP_059069715.1

2. 5,10-methylenetetrahydrofolate:NADP+ oxidoreductase (rxn00907_c0), EC 1.5.1.5
   NADP + 5-10-Methylenetetrahydrofolate <=> 5-10-Methenyltetrahydrofolate + NADPH  (cytosol)
   Genes: WP_059069428.1

3. 5,10-Methenyltetrahydrofolate 5-hydrolase(decyclizing) (rxn01211_c0), EC 3.5.4.9
   H2O + 5-10-Methenyltetrahydrofolate <=> H+ + 10-Formyltetrahydrofolate  (cytosol)
   Genes: WP_059069428.1

4. rxn03005 (rxn03005_c0), EC 2.1.2.2
   N-Formyl-GAR + 2 H+ + Tetrahydrofolate <=> GAR + H2O + 5-10-Methenyltetrahydrofolate  (cytosol)
   Genes: WP_059068532.1

5. S-Aminomethyldihydrolipoylprotein:(6S)-tetrahydrofolate aminomethyltransferase (ammonia-forming) (rxn01652_c0), EC 2.1.2.10
   H2O + 5-10-Methenyltetrahydrofolate <=> H+ + 5-Formyltetrahydrofolate  (cytosol)
   Genes: WP_059070418.1

6. 5-Formyltetrahydrofolate cyclo-ligase (ADP-forming) (rxn01653_c0), EC 6.3.3.2
   5-Formyltetrahydrofolate + ATP => ADP + Phosphate + 5-10-Methenyltetrahydrofolate  (cytosol)
   Genes: WP_082667539.1

7. Formate:tetrahydrofolate ligase (ADP-forming) (rxn00690_c0), EC 6.3.4.3
   ATP + Formate + Tetrahydrofolate => ADP + Phosphate + 10-Formyltetrahydrofolate  (cytosol)
   Genes: WP_059069426.1

8. 5,6,7,8-Tetrahydrofolate:NADP+ oxidoreductase (rxn00686_c0), EC 1.5.1.3
   NADP + Tetrahydrofolate <=> NADPH + H+ + Dihydrofolate  (cytosol)
   Genes: WP_059068319.1 or WP_059070187.1 or WP_002322211.1

9. Dihydrofolate:NADP+ oxidoreductase (rxn01602_c0), EC 1.5.1.3
   Dihydrofolate + NADP <=> Folate + NADPH + H+  (cytosol)
   Genes: WP_059068319.1 or WP_059070187.1 or WP_002322211.1

Genes: WP_059069715.1, WP_059069428.1, WP_082667539.1, WP_059069426.1, WP_059068532.1, WP_059070418.1, WP_059068319.1, WP_059070187.1, WP_002322211.1